Sphingolipid metabolism in Saccharomyces cerevisiae S288C
Subsystem of Model Exported from COBRA Toolbox (hongzhonglu/yeast_GEM_multi_omics_analysis), a genome-scale metabolic model of Saccharomyces cerevisiae S288C. It holds 11 reactions and 5 genes.

1. 3-dehydrosphinganine reductase (r_0041)
   3-ketosphinganine + H+ + NADPH → NADP(+) + sphinganine  (cytoplasm)
   Genes: TSC10 [YBR265W]
   Note: model.S(602,36) curated (PR #222)

2. sphingolipid long chain base kinase (sphinganine) (r_1007)
   ATP + sphinganine → ADP + H+ + sphinganine 1-phosphate  (cytoplasm)
   Genes: LCB5 [YLR260W] or LCB4 [YOR171C]

3. ceramide-1 hydroxylase (24C) (r_0260)
   ceramide-1 (C24) + H+ + NADPH + oxygen → ceramide-2' (C24) + H2O + NADP(+)  (cytoplasm)
   Genes: SCS7 [YMR272C]

4. ceramide-1 hydroxylase (26C) (r_0262)
   ceramide-1 (C26) + H+ + NADPH + oxygen → ceramide-2' (C26) + H2O + NADP(+)  (cytoplasm)
   Genes: SCS7 [YMR272C]

5. ceramide-3 synthase (24C) (r_0267)
   ceramide-2 (C24) + H+ + NADPH + oxygen → ceramide-3 (C24) + H2O + NADP(+)  (cytoplasm)
   Genes: SCS7 [YMR272C]

6. ceramide-4 synthase (24C) (r_0269)
   ceramide-3 (C24) + H+ + NADPH + oxygen → ceramide-4 (C24) + H2O + NADP(+)  (cytoplasm)
   Genes: SCS7 [YMR272C]

7. ceramide-3 synthase (26C) (r_0268)
   ceramide-2 (C26) + H+ + NADPH + oxygen → ceramide-3 (C26) + H2O + NADP(+)  (cytoplasm)
   Genes: SCS7 [YMR272C]

8. ceramide-4 synthase (26C) (r_0270)
   ceramide-3 (C26) + H+ + NADPH + oxygen → ceramide-4 (C26) + H2O + NADP(+)  (cytoplasm)
   Genes: SCS7 [YMR272C]

9. sphingolipid long chain base kinase (phytosphingosine) (r_1006)
   ATP + phytosphingosine → ADP + H+ + phytosphingosine 1-phosphate  (cytoplasm)
   Genes: LCB5 [YLR260W] or LCB4 [YOR171C]

10. 2-Propyn-1-al:NAD+ oxidoreductase (r_4295)
   H2O + NAD + 2-Propynal ⇌ 2 H+ + NADH + Propynoate  (cytoplasm)
   Genes: HFD1 [YMR110C]
   Note: added after new annotation (PR #142)

11. 3alpha,7alpha-Dihydroxy-5beta-cholestan-26-al:NAD+ oxidoreductase (r_4300)
   H2O + NAD + 3alpha,7alpha-Dihydroxy-5beta-cholestan-26-al ⇌ 2 H+ + NADH + 3alpha,7alpha-Dihydroxy-5beta-cholestanate  (cytoplasm)
   Genes: HFD1 [YMR110C]
   Note: added after new annotation (PR #142)

Genes: TSC10, SCS7, LCB5, LCB4, HFD1